One subsystem of Path2Models BMID000000142182, a genome-scale metabolic model of Mesorhizobium australicum (strain LMG 24608 / HAMBI 3006 / WSM2073): 14 reactions and 10 genes.
The model assigns no subsystems; reactions are grouped by the KEGG pathway of their KEGG reaction, so a group may be only a fragment of its pathway. Arrows are two-way because the pipeline did not curate directions.

1. butanoyl-CoA:acetyl-CoA C-butanoyltransferase, EC 2.3.1.155, 2.3.1.16, 2.3.1.9
   CoA + 3-oxohexanoyl-CoA <=> acetyl-CoA(4-) + butanoyl-CoA  (intracellular)
   Genes: MESAU_RS06730 [Mesau_01367] or MESAU_RS24275 [Mesau_04978] or MESAU_RS29375 [Mesau_06045]

2. (S)-hydroxyhexanoyl-CoA:NAD+ oxidoreductase, EC 1.1.1.211, 1.1.1.35
   H(+) + NADH(2-) + 3-oxohexanoyl-CoA <=> (S)-3-hydroxyhexanoyl-CoA + NAD(+)  (intracellular)
   Genes: MESAU_RS05585 [Mesau_01135] or MESAU_RS29370 [Mesau_06044]

3. (S)-Hydroxyhexanoyl-CoA hydro-lyase, EC 4.2.1.-, 4.2.1.17, 4.2.1.74
   H2O + trans-hex-2-enoyl-CoA <=> (S)-3-hydroxyhexanoyl-CoA  (intracellular)
   Genes: MESAU_RS29370 [Mesau_06044] or MESAU_RS29540 [Mesau_06079]

4. (S)-hydroxyoctanoyl-CoA:NAD+ oxidoreductase, EC 1.1.1.211, 1.1.1.35
   H(+) + NADH(2-) + 3-oxooctanoyl-CoA <=> (S)-3-hydroxyoctanoyl-CoA + NAD(+)  (intracellular)
   Genes: MESAU_RS05585 [Mesau_01135] or MESAU_RS29370 [Mesau_06044]

5. (S)-Hydroxyoctanoyl-CoA hydro-lyase, EC 4.2.1.17, 4.2.1.74
   H2O + trans-oct-2-enoyl-CoA <=> (S)-3-hydroxyoctanoyl-CoA  (intracellular)
   Genes: MESAU_RS29370 [Mesau_06044] or MESAU_RS29540 [Mesau_06079]

6. (S)-hydroxydecanoyl-CoA:NAD+ oxidoreductase, EC 1.1.1.211, 1.1.1.35
   H(+) + NADH(2-) + 3-oxodecanoyl-CoA <=> (S)-3-hydroxydecanoyl-CoA + NAD(+)  (intracellular)
   Genes: MESAU_RS05585 [Mesau_01135] or MESAU_RS29370 [Mesau_06044]

7. (S)-Hydroxydecanoyl-CoA hydro-lyase, EC 4.2.1.17, 4.2.1.74
   H2O + trans-dec-2-enoyl-CoA <=> (S)-3-hydroxydecanoyl-CoA  (intracellular)
   Genes: MESAU_RS29370 [Mesau_06044] or MESAU_RS29540 [Mesau_06079]

8. (S)-3-hydroxydodecanoyl-CoA:NAD+ oxidoreductase, EC 1.1.1.211, 1.1.1.35
   H(+) + NADH(2-) + 3-oxolauroyl-CoA <=> (S)-3-hydroxylauroyl-CoA + NAD(+)  (intracellular)
   Genes: MESAU_RS05585 [Mesau_01135] or MESAU_RS29370 [Mesau_06044]

9. (S)-3-Hydroxydodecanoyl-CoA hydro-lyase, EC 4.2.1.17, 4.2.1.74
   H2O + trans-dodec-2-enoyl-CoA(4-) <=> (S)-3-hydroxylauroyl-CoA  (intracellular)
   Genes: MESAU_RS29370 [Mesau_06044] or MESAU_RS29540 [Mesau_06079]

10. (S)-3-Hydroxytetradecanoyl-CoA:NAD+ oxidoreductase, EC 1.1.1.211, 1.1.1.35
   H(+) + NADH(2-) + 3-oxotetradecanoyl-CoA <=> (S)-3-hydroxytetradecanoyl-CoA + NAD(+)  (intracellular)
   Genes: MESAU_RS05585 [Mesau_01135] or MESAU_RS29370 [Mesau_06044]

11. (S)-3-Hydroxytetradecanoyl-CoA hydro-lyase, EC 4.2.1.17, 4.2.1.74
   H2O + trans-tetradec-2-enoyl-CoA <=> (S)-3-hydroxytetradecanoyl-CoA  (intracellular)
   Genes: MESAU_RS29370 [Mesau_06044] or MESAU_RS29540 [Mesau_06079]

12. (S)-3-Hydroxyhexadecanoyl-CoA:NAD+ oxidoreductase, EC 1.1.1.211, 1.1.1.35
   H(+) + NADH(2-) + 3-oxopalmitoyl-CoA(4-) <=> NAD(+) + (S)-3-hydroxypalmitoyl-CoA  (intracellular)
   Genes: MESAU_RS05585 [Mesau_01135] or MESAU_RS29370 [Mesau_06044]

13. (S)-3-Hydroxyhexadecanoyl-CoA hydro-lyase, EC 4.2.1.17, 4.2.1.74
   H2O + (E)-hexadec-2-enoyl-CoA <=> (S)-3-hydroxypalmitoyl-CoA  (intracellular)
   Genes: MESAU_RS29370 [Mesau_06044] or MESAU_RS29540 [Mesau_06079]

14. Palmitoyl-CoA hydrolase, EC 3.1.2.2, 3.1.2.22
   H2O + palmitoyl-CoA <=> H(+) + palmitate + CoA  (intracellular)
   Genes: MESAU_RS11085 [Mesau_02252] or tesB [Mesau_01098] or MESAU_RS04850 [Mesau_00987] or MESAU_RS00595 [Mesau_00120]

Genes: MESAU_RS06730, MESAU_RS24275, MESAU_RS29375, MESAU_RS05585, MESAU_RS29370, MESAU_RS29540, MESAU_RS11085, tesB, MESAU_RS04850, MESAU_RS00595

Subsystem: Fatty acid elongation